One subsystem of 2702.329 (emmamglass/bacterialvaginosis_interactions), a genome-scale metabolic model of Gardnerella vaginalis: 33 reactions and 5 genes.
The model file names no subsystems; reactions are grouped by the subsystem or pathway that their identifiers have in BiGG, VMH, KEGG or MetaCyc, so a group may be only a fragment of its pathway.
The model names genes by KEGG entries, such as gvh:HMPREF9231_0303. These are probably homologs, not this organism's own genes.

reaction | equation | compartment | EC | gene rule | PMID
ACCOACr | ATP + Acetyl-CoA + H2CO3 -> Malonyl-CoA + ADP + Phosphate + H+ | cytosol | 6.4.1.2 | gvh:HMPREF9231_0303 | -
FabD | H+ + Malonyl-CoA + ACP <-> CoA + Malonyl-acyl-carrierprotein- | cytosol | 2.3.1.39, 2.3.1.85, 2.3.1.86 | gvg:HMPREF0421_21228 | -
3-oxoacyl-[acyl-carrier-protein] synthase | Myristoyl-ACP + Malonyl-acyl-carrierprotein- <-> 3-oxohexadecanoyl-acp + CO2 + ACP | cytosol | 2.3.1.179, 2.3.1.180, 2.3.1.41 | gvg:HMPREF0421_21228 | -
(3R)-3-Hydroxypalmitoyl-[acyl-carrier-protein]:NADP+ oxidoreductase | R-3-hydroxypalmitoyl-acyl-carrierprotein- + NADP + 2 H+ <-> NADPH + 3-oxohexadecanoyl-acp | cytosol | 1.1.1.100, 2.3.1.85, 2.3.1.86 | gvg:HMPREF0421_21228 | -
Acetoacetyl-[Acyl-Carrier Protein] Synthase | Acetyl-ACP + Malonyl-acyl-carrierprotein- <-> Acetoacetyl-ACP + CO2 + ACP | cytosol | 2.3.1.179, 2.3.1.180, 2.3.1.41 | gvg:HMPREF0421_21228 | -
(3R)-3-Hydroxybutanoyl-[acyl-carrier protein]:NADP+ oxidoreductase | (R)-3-Hydroxybutanoyl-[acyl-carrier protein] + NADP <-> NADPH + Acetoacetyl-ACP | cytosol | 1.1.1.100, 2.3.1.85, 2.3.1.86 | gvg:HMPREF0421_21228 | -
3-Oxoacyl-[Acyl-Carrier-Protein] Synthase Homolog | hexadecanoyl-acp + H+ + Malonyl-acyl-carrierprotein- <-> 3-Oxostearoyl-[acp] + CO2 + ACP | cytosol | 2.3.1.-, 2.3.1.179, 2.3.1.41 | gvg:HMPREF0421_21228 | -
Beta-Ketoacyl-Acp Synthetase | Dodecanoyl-ACP + Malonyl-acyl-carrierprotein- <-> CO2 + 3-oxotetradecanoyl-acp + ACP | cytosol | 2.3.1.179, 2.3.1.180, 2.3.1.41 | gvg:HMPREF0421_21228 | -
3-Oxo-Meristoyl-[Acyl-Carrier Protein] Reductase | HMA + NADP <-> 3-oxotetradecanoyl-acp + NADPH | cytosol | 1.1.1.100, 2.3.1.85, 2.3.1.86 | gvg:HMPREF0421_21228 | -
3-oxo-dodecanoyl-[acyl-carrier protein] synthase | Decanoyl-ACP + Malonyl-acyl-carrierprotein- <-> CO2 + 3-oxododecanoyl-acp + ACP | cytosol | 2.3.1.179, 2.3.1.180, 2.3.1.41 | gvg:HMPREF0421_21228 | -
3-Oxo-Dodecanoyl-[Acyl-Carrier Protein] Reductase | D-3-Hydroxydodecanoyl-[acp] + NADP <-> 3-oxododecanoyl-acp + NADPH | cytosol | 1.1.1.100, 2.3.1.85, 2.3.1.86 | gvg:HMPREF0421_21228 | -
3-oxo-decanoyl-[acyl-carrier protein] synthase | Octanoyl-ACP + Malonyl-acyl-carrierprotein- <-> 3-oxodecanoyl-acp + CO2 + ACP | cytosol | 2.3.1.179, 2.3.1.180, 2.3.1.41 | gvg:HMPREF0421_21228 | -
(3R)-3-Hydroxydecanoyl-[acyl-carrier-protein]:NADP+ oxidoreductase | (R)-3-Hydroxydecanoyl-[acyl-carrier protein] + NADP <-> NADPH + H+ + 3-oxodecanoyl-acp | cytosol | 1.1.1.100, 2.3.1.85, 2.3.1.86 | gvg:HMPREF0421_21228 | -
3-oxoacyl-[acyl-carrier-protein] synthase III, beta-ketoacyl-ACP synthase III / 3-ketoacyl-acyl carrier protein synthase III (KAS III) | Acetyl-CoA + ACP <-> CoA + Acetyl-ACP | cytosol | 2.3.1.179, 2.3.1.180, 2.3.1.38 | gvg:HMPREF0421_21228 | -
3-oxo-hexanoyl-[acyl-carrier protein] synthase | Butyryl-ACP + Malonyl-acyl-carrierprotein- <-> 3-Oxohexanoyl-[acp] + CO2 + ACP | cytosol | 2.3.1.179, 2.3.1.180, 2.3.1.41 | gvg:HMPREF0421_21228 | -
3-Hydroxyhexanoyl-[Acyl-Carrier Protein] Reductase | NADP + D-3-Hydroxyhexanoyl-[acp] <-> NADPH + 3-Oxohexanoyl-[acp] | cytosol | 1.1.1.100, 2.3.1.85, 2.3.1.86 | gvg:HMPREF0421_21228 | -
3-oxo-octanoyl-[acyl-carrier protein] synthase | H+ + Hexanoyl-ACP + Malonyl-acyl-carrierprotein- <-> CO2 + 3-oxooctanoyl-acp + ACP | cytosol | 2.3.1.179, 2.3.1.180, 2.3.1.41 | gvg:HMPREF0421_21228 | -
(3R)-3-Hydroxyoctanoyl-[acyl-carrier-protein]:NADP+ oxidoreductase | (R)-3-Hydroxyoctanoyl-[acyl-carrier protein] + NADP <-> 3-oxooctanoyl-acp + NADPH + H+ | cytosol | 1.1.1.100, 2.3.1.85, 2.3.1.86 | gvg:HMPREF0421_21228 | -
Trans Dodec-2-Enoyl-[Acp] Reductase | Dodecanoyl-ACP + NAD <-> (2E)-Dodecenoyl-[acp] + NADH + 2 H+ | cytosol | 1.3.1.9, 2.3.1.86 | gvg:HMPREF0421_21228 | -
Fatty-Acid Synthase | D-3-Hydroxydodecanoyl-[acp] <-> H2O + (2E)-Dodecenoyl-[acp] | cytosol | 2.3.1.85, 2.3.1.86, 4.2.1.58 | gvg:HMPREF0421_21228 | -
2enoyl-acp reductase (c10:0) | Decanoyl-ACP + NAD <-> (2E)-Decenoyl-[acp] + NADH + 2 H+ | cytosol | 1.3.1.9, 2.3.1.86 | gvg:HMPREF0421_21228 | -
Fatty-Acid Synthase | (R)-3-Hydroxydecanoyl-[acyl-carrier protein] <-> H2O + H+ + (2E)-Decenoyl-[acp] | cytosol | 2.3.1.85, 2.3.1.86, 4.2.1.58 | gvg:HMPREF0421_21228 | -
Fatty-Acid Synthase | (R)-3-Hydroxyoctanoyl-[acyl-carrier protein] <-> (2E)-Octenoyl-[acp] + H2O | cytosol | 2.3.1.85, 2.3.1.86, 4.2.1.58 | gvg:HMPREF0421_21228 | -
Trans Oct-2-Enoyl-[Acp] Reductase | Octanoyl-ACP + NAD <-> NADH + H+ + (2E)-Octenoyl-[acp] | cytosol | 1.3.1.9, 2.3.1.86 | gvg:HMPREF0421_21228 | -
Fatty-Acid Synthase | HMA <-> (2E)-Tetradecenoyl-[acp] + H2O | cytosol | 2.3.1.85, 2.3.1.86, 4.2.1.59 | gvg:HMPREF0421_21228 | -
C-acyltransferase(decarboxylating, oxoacyl- and enoyl-reducing) | NAD + Myristoyl-ACP <-> NADH + 2 H+ + (2E)-Tetradecenoyl-[acp] | cytosol | 1.3.1.9, 2.3.1.86 | gvg:HMPREF0421_21228 | -
2enoyl-acp reductase (c16:0) | NAD + hexadecanoyl-acp <-> (2E)-Hexadecenoyl-[acp] + NADH + H+ | cytosol | 1.3.1.9, 2.3.1.86 | gvg:HMPREF0421_21228 | -
Fatty-Acid Synthase | 2 H+ + R-3-hydroxypalmitoyl-acyl-carrierprotein- <-> H2O + (2E)-Hexadecenoyl-[acp] | cytosol | 2.3.1.85, 2.3.1.86, 4.2.1.61 | gvg:HMPREF0421_21228 | -
Trans Hex-2-Enoyl-[Acp]-Reductase | Hexanoyl-ACP + NAD <-> (2E)-Hexenoyl-[acp] + NADH + H+ | cytosol | 1.3.1.9, 2.3.1.86 | gvg:HMPREF0421_21228 | -
Fatty-Acid Synthase | D-3-Hydroxyhexanoyl-[acp] <-> H2O + (2E)-Hexenoyl-[acp] | cytosol | 2.3.1.85, 2.3.1.86, 4.2.1.58 | gvg:HMPREF0421_21228 | -
2enoyl-acp reductase (c4:0) | Butyryl-ACP + NAD <-> But-2-enoyl-[acyl-carrier protein] + NADH + 2 H+ | cytosol | 1.3.1.9, 2.3.1.86 | gvg:HMPREF0421_21228 | -
Crotonoyl-[Acyl-Carrier-Protein] Hydratase | (R)-3-Hydroxybutanoyl-[acyl-carrier protein] <-> H2O + But-2-enoyl-[acyl-carrier protein] | cytosol | 4.2.1.58 | gvg:HMPREF0421_21228 | -
Acyl-Coenzyme A Ligase | ATP + CoA + Palmitate -> PPi + AMP + H+ + Palmitoyl-CoA | cytosol | 6.2.1.3 | gvh:HMPREF9231_0834 or gvg:HMPREF0421_20805 or gvh:HMPREF9231_0620 | -

Subsystem: Fatty acid biosynthesis